Microbial metabolism in diverse environments - Salmo trutta (river trout)
KEGG pathway stru01120
Organism: Salmo trutta (river trout) (Eukaryotes > Animals > Fishes > other Teleostei)
Projected from a reference pathway through KEGG orthologs, so not all of it need apply to this organism.
Class: Pathway map

[Pentose phosphate pathway, oxidative phase, glucose-6P => ribulose-5P (module M00006, complete in this genome)]
(1) beta-D-Glucose 6-phosphate <=> D-Glucono-1,5-lactone 6-phosphate. beta-D-Glucose 6-phosphate + NADP+ <=> D-Glucono-1,5-lactone 6-phosphate + NADPH + H+ (R02736, EC 1.1.1.363, 1.1.1.49). Catalysed by glucose-6-phosphate 1-dehydrogenase: 115165465, g6pd (115166188), 115168353. Alternatively: beta-D-Glucose 6-phosphate + NAD+ <=> D-Glucono-1,5-lactone 6-phosphate + NADH + H+ (R10907, EC 1.1.1.363). Catalysed by glucose-6-phosphate 1-dehydrogenase: 115165465, g6pd, 115168353.
(2) D-Glucono-1,5-lactone 6-phosphate <=> 6-Phospho-D-gluconate. D-Glucono-1,5-lactone 6-phosphate + H2O <=> 6-Phospho-D-gluconate (R02035, EC 3.1.1.31). Catalysed by 6-phosphogluconolactonase: pgls (115170906).
(3) 6-Phospho-D-gluconate <=> D-Ribulose 5-phosphate. 6-Phospho-D-gluconate + NADP+ <=> D-Ribulose 5-phosphate + CO2 + NADPH + H+ (R01528, EC 1.1.1.44). Catalysed by 6-phosphogluconate dehydrogenase: pgd (115165919). Alternatively: 6-Phospho-D-gluconate + NAD+ <=> D-Ribulose 5-phosphate + CO2 + NADH + H+ (R10221, EC 1.1.1.343). Catalysed by 6-phosphogluconate dehydrogenase: pgd.

[Pentose phosphate pathway, non-oxidative phase, fructose-6P => ribose-5P (module M00007, complete in this genome)]
(1) D-Fructose 6-phosphate + D-Glyceraldehyde 3-phosphate <=> D-Erythrose 4-phosphate + D-Xylulose 5-phosphate (R01067, EC 2.2.1.1). Catalysed by transketolase: 115166215, 115168319, 115168736, tkta (115208212).
(2) D-Erythrose 4-phosphate + D-Fructose 6-phosphate <=> Sedoheptulose 7-phosphate + D-Glyceraldehyde 3-phosphate. Reaction R08575. No gene is listed for this step.
(3) Sedoheptulose 7-phosphate + D-Glyceraldehyde 3-phosphate <=> D-Ribose 5-phosphate + D-Xylulose 5-phosphate (R01641, EC 2.2.1.1). Catalysed by transketolase: 115166215, 115168319, 115168736, tkta.
(4) D-Xylulose 5-phosphate <=> D-Ribulose 5-phosphate. Reaction R01529. No gene is listed for this step.
(5) D-Ribulose 5-phosphate <=> D-Ribose 5-phosphate. D-Ribose 5-phosphate <=> D-Ribulose 5-phosphate (R01056, EC 5.3.1.6). Catalysed by ribose 5-phosphate isomerase A: rpia (115161814).

[Reductive pentose phosphate cycle (Calvin cycle) (module M00165, partly present)]
(1) CO2 + D-Ribulose 1,5-bisphosphate <=> 3-Phospho-D-glycerate. Reaction R00024. No gene is listed for this step.
(2) 3-Phospho-D-glycerate <=> 3-Phospho-D-glyceroyl phosphate. Reaction R01512. No gene is listed for this step.
(3) 3-Phospho-D-glyceroyl phosphate <=> D-Glyceraldehyde 3-phosphate. D-Glyceraldehyde 3-phosphate + Orthophosphate + NAD+ <=> 3-Phospho-D-glyceroyl phosphate + NADH + H+ (R01061, EC 1.2.1.12). Catalysed by glyceraldehyde 3-phosphate dehydrogenase (phosphorylating): 115173507.
(4) D-Glyceraldehyde 3-phosphate <=> Glycerone phosphate (R01015, EC 5.3.1.1). Catalysed by triosephosphate isomerase (TIM): 115173519, tpi1a (115175949), 115176542, 115177273.
(5) D-Glyceraldehyde 3-phosphate + Glycerone phosphate <=> D-Fructose 1,6-bisphosphate. D-Fructose 1,6-bisphosphate <=> Glycerone phosphate + D-Glyceraldehyde 3-phosphate (R01068, EC 4.1.2.13). Catalysed by fructose-bisphosphate aldolase, class I: 115162563, 115163423, 115170778, 115174038, 115192128, 115200972, aldocb (115204694), 115205377, 115206341.
(6) D-Fructose 1,6-bisphosphate <=> D-Fructose 6-phosphate. D-Fructose 1,6-bisphosphate + H2O <=> D-Fructose 6-phosphate + Orthophosphate (R00762, EC 3.1.3.11). Catalysed by fructose-1,6-bisphosphatase I: 115149348, 115159199, 115165078, fbp1a (115200684).
(7) D-Fructose 6-phosphate + D-Glyceraldehyde 3-phosphate <=> D-Erythrose 4-phosphate + D-Xylulose 5-phosphate. Reaction R01067 (115166215, 115168319, 115168736, tkta), as in step 1 of module M00007.
(8) D-Erythrose 4-phosphate + Glycerone phosphate <=> Sedoheptulose 1,7-bisphosphate. Sedoheptulose 1,7-bisphosphate <=> Glycerone phosphate + D-Erythrose 4-phosphate (R01829, EC 4.1.2.13). Catalysed by fructose-bisphosphate aldolase, class I: 115162563, 115163423, 115170778, 115174038, 115192128, 115200972, aldocb, 115205377, 115206341.
(9) From the product of step 7: D-Erythrose 4-phosphate + D-Fructose 6-phosphate <=> Sedoheptulose 7-phosphate + D-Glyceraldehyde 3-phosphate. Reaction R08575. No gene is listed for this step.
(10) From the product of step 8: Sedoheptulose 1,7-bisphosphate <=> Sedoheptulose 7-phosphate. Reaction R01845. No gene is listed for this step.
(11) Sedoheptulose 7-phosphate + D-Glyceraldehyde 3-phosphate <=> D-Ribose 5-phosphate + D-Xylulose 5-phosphate. Reaction R01641 (115166215, 115168319, 115168736, tkta), as in step 3 of module M00007.
(12) D-Ribose 5-phosphate <=> D-Ribulose 5-phosphate. Reaction R01056 (rpia), as in step 5 of module M00007.
(13) From the product of step 11: D-Xylulose 5-phosphate <=> D-Ribulose 5-phosphate. Reaction R01529. No gene is listed for this step.
(14) D-Ribulose 5-phosphate <=> D-Ribulose 1,5-bisphosphate. Reaction R01523. No gene is listed for this step.

[Further reactions]
  Acetyl-CoA <=> Malonyl-CoA. ATP + Acetyl-CoA + HCO3- <=> ADP + Orthophosphate + Malonyl-CoA (R00742, EC 6.4.1.2). Catalysed by acetyl-CoA carboxylase / biotin carboxylase 2: 115164864, acacb (115199799); acetyl-CoA carboxylase / biotin carboxylase 1: acaca (115149130), 115154582.
  3-Hydroxypropionyl-CoA <=> Propenoyl-CoA. 3-Hydroxypropionyl-CoA <=> Propenoyl-CoA + H2O (R03045, EC 4.2.1.17). Catalysed by enoyl-CoA hydratase: echs1 (115194054); enoyl-CoA hydratase / 3-hydroxyacyl-CoA dehydrogenase / 3,2-trans-enoyl-CoA isomerase: ehhadh (115155396); enoyl-CoA hydratase / long-chain 3-hydroxyacyl-CoA dehydrogenase: 115162017, hadhab (115172268).
  Propanoyl-CoA <=> (S)-Methylmalonyl-CoA. ATP + Propanoyl-CoA + HCO3- <=> ADP + Orthophosphate + (S)-Methylmalonyl-CoA (R01859, EC 6.4.1.3). Catalysed by propionyl-CoA carboxylase alpha subunit: 115184119, 115184259; propionyl-CoA carboxylase beta subunit: 115183341, 115196214.
  (S)-Methylmalonyl-CoA <=> (R)-Methylmalonyl-CoA. (R)-Methylmalonyl-CoA <=> (S)-Methylmalonyl-CoA (R02765, EC 5.1.99.1). Catalysed by methylmalonyl-CoA/ethylmalonyl-CoA epimerase: mcee (115167359), 115202993.
  (R)-Methylmalonyl-CoA <=> Succinyl-CoA (R00833, EC 5.4.99.2). Catalysed by methylmalonyl-CoA mutase: mmut (115174467).
  Succinate <=> Fumarate. Quinone + Succinate <=> Hydroquinone + Fumarate (R02164, EC 1.3.5.1). Catalysed by succinate dehydrogenase (ubiquinone) cytochrome b560 subunit: 115157493, sdhc (115169310); succinate dehydrogenase (ubiquinone) membrane anchor subunit: 115206192.
  Fumarate <=> (S)-Malate. (S)-Malate <=> Fumarate + H2O (R01082, EC 4.2.1.2). Catalysed by fumarate hydratase, class II: 115183296, 115183303.
  Crotonoyl-CoA <=> (S)-3-Hydroxybutanoyl-CoA. (S)-3-Hydroxybutanoyl-CoA <=> Crotonoyl-CoA + H2O (R03026, EC 4.2.1.17). Catalysed by enoyl-CoA hydratase: echs1; enoyl-CoA hydratase / 3-hydroxyacyl-CoA dehydrogenase / 3,2-trans-enoyl-CoA isomerase: ehhadh; enoyl-CoA hydratase / long-chain 3-hydroxyacyl-CoA dehydrogenase: 115162017, hadhab.
  (S)-3-Hydroxybutanoyl-CoA <=> Acetoacetyl-CoA. (S)-3-Hydroxybutanoyl-CoA + NAD+ <=> Acetoacetyl-CoA + NADH + H+ (R01975, EC 1.1.1.35). Catalysed by 3-hydroxyacyl-CoA dehydrogenase: 115191729, 115202298; enoyl-CoA hydratase / 3-hydroxyacyl-CoA dehydrogenase / 3,2-trans-enoyl-CoA isomerase: ehhadh.
  Acetoacetyl-CoA <=> Acetyl-CoA. 2 Acetyl-CoA <=> CoA + Acetoacetyl-CoA (R00238, EC 2.3.1.9). Catalysed by acetyl-CoA C-acetyltransferase: acat1 (115154376), acat2 (115175777).
  Pyruvate <=> Oxaloacetate. ATP + Pyruvate + HCO3- <=> ADP + Orthophosphate + Oxaloacetate (R00344, EC 6.4.1.1). Catalysed by pyruvate carboxylase: 115154661, 115204260.
  Oxaloacetate <=> (S)-Malate. (S)-Malate + NAD+ <=> Oxaloacetate + NADH + H+ (R00342, EC 1.1.1.37). Catalysed by malate dehydrogenase: 115152771, 115177786, 115193507, 115208568; malate dehydrogenase: 115148790, 115154257.
  2-Oxoglutarate <=> Isocitrate. Isocitrate + NADP+ <=> 2-Oxoglutarate + CO2 + NADPH + H+ (R00267, EC 1.1.1.42). Catalysed by isocitrate dehydrogenase: idh2 (115152014), 115155568, 115160892, 115184000.
  Isocitrate <=> cis-Aconitate. Isocitrate <=> cis-Aconitate + H2O (R01900, EC 4.2.1.3). Catalysed by aconitate hydratase: 115153587, 115171292, aco1 (115198239), 115199987, 115201323.
  cis-Aconitate <=> Citrate. Citrate <=> cis-Aconitate + H2O (R01325, EC 4.2.1.3). Catalysed by aconitate hydratase: 115153587, 115171292, aco1, 115199987, 115201323.
  Citrate <=> Acetyl-CoA. ATP + Citrate + CoA <=> ADP + Orthophosphate + Acetyl-CoA + Oxaloacetate (R00352, EC 2.3.3.8). Catalysed by ATP citrate (pro-S)-lyase: 115171101.
  (2S)-Ethylmalonyl-CoA <=> (2R)-Ethylmalonyl-CoA (R09979, EC 5.1.99.1). Catalysed by methylmalonyl-CoA/ethylmalonyl-CoA epimerase: mcee, 115202993.
  Oxaloacetate + Acetyl-CoA <=> Citrate. Citrate + CoA <=> Acetyl-CoA + H2O + Oxaloacetate (R00351, EC 2.3.3.1). Catalysed by citrate synthase: 115150430, 115165660, cs (115168001).
  Isocitrate <=> Oxalosuccinate. Isocitrate + NADP+ <=> Oxalosuccinate + NADPH + H+ (R01899, EC 1.1.1.42). Catalysed by isocitrate dehydrogenase: idh2, 115155568, 115160892, 115184000.
  Oxalosuccinate <=> 2-Oxoglutarate. Oxalosuccinate <=> 2-Oxoglutarate + CO2 (R00268, EC 1.1.1.42). Catalysed by isocitrate dehydrogenase: idh2, 115155568, 115160892, 115184000.
  L-2-Aminoadipate <=> 2-Oxoadipate. L-2-Aminoadipate + 2-Oxoglutarate <=> 2-Oxoadipate + L-Glutamate (R01939, EC 2.6.1.39). Catalysed by kynurenine/2-aminoadipate aminotransferase: aadat (115198439).
  Glycine <=> L-Serine. 5,10-Methylenetetrahydrofolate + Glycine + H2O <=> Tetrahydrofolate + L-Serine (R00945, EC 2.1.2.1). Catalysed by glycine hydroxymethyltransferase: 115188902, 115188904, shmt2 (115207343).
  L-Serine <=> Hydroxypyruvate. L-Serine + Glyoxylate <=> Hydroxypyruvate + Glycine (R00588, EC 2.6.1.45). Catalysed by alanine-glyoxylate transaminase / serine-glyoxylate transaminase / serine-pyruvate transaminase: agxta (115151468), agxtb (115156690).
  Hydroxypyruvate <=> D-Glycerate. D-Glycerate + NAD+ <=> Hydroxypyruvate + NADH + H+ (R01388, EC 1.1.1.81). Catalysed by glyoxylate/hydroxypyruvate reductase: 115173400, 115189466, 115189468, 115205327.
  D-Glycerate <=> 2-Phospho-D-glycerate. D-Glycerate + ATP <=> 2-Phospho-D-glycerate + ADP (R08572, EC 2.7.1.165). Catalysed by glycerate 2-kinase: glyctk (115207494).
  2-Phospho-D-glycerate <=> Phosphoenolpyruvate. 2-Phospho-D-glycerate <=> Phosphoenolpyruvate + H2O (R00658, EC 4.2.1.11). Catalysed by enolase 1/2/3: 115176655, eno3 (115183244).
  5-Carboxy-2-pentenoyl-CoA <=> (3S)-3-Hydroxyadipyl-CoA. 5-Carboxy-2-pentenoyl-CoA + H2O <=> (3S)-3-Hydroxyadipyl-CoA (R06942, EC 4.2.1.17). Catalysed by enoyl-CoA hydratase: echs1; enoyl-CoA hydratase / 3-hydroxyacyl-CoA dehydrogenase / 3,2-trans-enoyl-CoA isomerase: ehhadh; enoyl-CoA hydratase / long-chain 3-hydroxyacyl-CoA dehydrogenase: 115162017, hadhab.
  (3S)-3-Hydroxyadipyl-CoA <=> 3-Oxoadipyl-CoA. (3S)-3-Hydroxyadipyl-CoA + NAD+ <=> 3-Oxoadipyl-CoA + NADH + H+ (R06941, EC 1.1.1.35). Catalysed by 3-hydroxyacyl-CoA dehydrogenase: 115191729, 115202298; enoyl-CoA hydratase / 3-hydroxyacyl-CoA dehydrogenase / 3,2-trans-enoyl-CoA isomerase: ehhadh.
  Oxaloacetate <=> L-Aspartate. L-Aspartate + 2-Oxoglutarate <=> Oxaloacetate + L-Glutamate (R00355, EC 2.6.1.1). Catalysed by aspartate aminotransferase, cytoplasmic: 115147523, 115153413, 115177821, got1l1 (115200120), 115201574; aspartate aminotransferase, mitochondrial: 115151970, 115167196, got2a (115196788), 115203136.
  Pyruvate <=> L-Alanine. L-Alanine + 2-Oxoglutarate <=> Pyruvate + L-Glutamate (R00258, EC 2.6.1.2). Catalysed by alanine transaminase: si:ch211-217a12.1 (115150791), 115169551, 115195518, gpt2 (115202920).
  Acetate <=> Acetyl-CoA. ATP + Acetate + CoA <=> AMP + Diphosphate + Acetyl-CoA (R00235, EC 6.2.1.1). Catalysed by acetyl-CoA synthetase: 115152364, acss2l (115157607), 115166259, 115168289, acss1 (115193886).
  Formate + Tetrahydrofolate <=> 10-Formyltetrahydrofolate. Tetrahydrofolate + Formate + ATP <=> ADP + Orthophosphate + 10-Formyltetrahydrofolate (R00943, EC 6.3.4.3). Catalysed by methylenetetrahydrofolate dehydrogenase (NADP+) / methenyltetrahydrofolate cyclohydrolase / formyltetrahydrofolate synthetase: mthfd1b (115172681), 115195466.
  10-Formyltetrahydrofolate <=> 5,10-Methenyltetrahydrofolate. 5,10-Methenyltetrahydrofolate + H2O <=> 10-Formyltetrahydrofolate + H+ (R01655, EC 3.5.4.9). Catalysed by methylenetetrahydrofolate dehydrogenase (NADP+) / methenyltetrahydrofolate cyclohydrolase / formyltetrahydrofolate synthetase: mthfd1b, 115195466.
  5,10-Methenyltetrahydrofolate <=> 5,10-Methylenetetrahydrofolate. 5,10-Methylenetetrahydrofolate + NADP+ <=> 5,10-Methenyltetrahydrofolate + NADPH (R01220, EC 1.5.1.5). Catalysed by methylenetetrahydrofolate dehydrogenase (NADP+) / methenyltetrahydrofolate cyclohydrolase / formyltetrahydrofolate synthetase: mthfd1b, 115195466.
  (2R)-3-Sulfolactate <=> 3-Sulfopyruvate. (2R)-3-Sulfolactate + NAD+ <=> 3-Sulfopyruvate + NADH + H+ (R07136, EC 1.1.1.37). Catalysed by malate dehydrogenase: 115152771, 115177786, 115193507, 115208568; malate dehydrogenase: 115148790, 115154257.
  3-Oxopropanoate <=> Acetyl-CoA. 3-Oxopropanoate + CoA + NAD+ <=> Acetyl-CoA + CO2 + NADH + H+ (R00705, EC 1.2.1.18, 1.2.1.27). Catalysed by malonate-semialdehyde dehydrogenase (acetylating) / methylmalonate-semialdehyde dehydrogenase: 115171379, 115172593, 115174498.
  3-Oxopropanoate <=> Acetyl-CoA. 3-Oxopropanoate + CoA + NADP+ <=> Acetyl-CoA + CO2 + NADPH + H+ (R00706, EC 1.2.1.18). Catalysed by malonate-semialdehyde dehydrogenase (acetylating) / methylmalonate-semialdehyde dehydrogenase: 115171379, 115172593, 115174498.
  Glycerone <=> Glycerone phosphate. ATP + Glycerone <=> ADP + Glycerone phosphate (R01011, EC 2.7.1.29). Catalysed by triose/dihydroxyacetone kinase / FAD-AMP lyase (cyclizing): tkfc (115198044).
  D-Fructose 6-phosphate <=> D-Fructose 1,6-bisphosphate. ATP + D-Fructose 6-phosphate <=> ADP + D-Fructose 1,6-bisphosphate (R00756, EC 2.7.1.11). Catalysed by 6-phosphofructokinase 1: 115150588, pfkpa (115153552), pfkla (115155386), 115156901, pfkma (115165445), 115167791, 115169821, pfkmb (115207818).
  (S)-Malate <=> Pyruvate + CO2. (S)-Malate + NADP+ <=> Pyruvate + CO2 + NADPH + H+ (R00216, EC 1.1.1.40). Catalysed by malate dehydrogenase (oxaloacetate-decarboxylating)(NADP+): me3 (115155899), 115161290, 115175839, 115177385.
  Sulfate <=> Adenylyl sulfate. ATP + Sulfate <=> Diphosphate + Adenylyl sulfate (R00529, EC 2.7.7.4). Catalysed by 3'-phosphoadenosine 5'-phosphosulfate synthase: 115191725, 115193757.
  Adenylyl sulfate <=> 3'-Phosphoadenylyl sulfate. ATP + Adenylyl sulfate <=> ADP + 3'-Phosphoadenylyl sulfate (R00509, EC 2.7.1.25). Catalysed by 3'-phosphoadenosine 5'-phosphosulfate synthase: 115191725, 115193757.
  Acetaldehyde <=> Acetate. Acetaldehyde + NAD+ + H2O <=> Acetate + NADH + H+ (R00710, EC 1.2.1.3). Catalysed by aldehyde dehydrogenase (NAD+): 115154983, 115163802, 115163804, aldh16a1 (115170831), 115176642, 115182238, 115205493, 115205494, 115205496, 115205497, 115206671; aldehyde dehydrogenase family 9 member A1: aldh9a1b (115157269), aldh9a1a.1 (115158685); aldehyde dehydrogenase family 7 member A1: aldh7a1 (115160058).
  Acetaldehyde <=> Acetate. Acetaldehyde + NADP+ + H2O <=> Acetate + NADPH + H+ (R00711, EC 1.2.1.5). Catalysed by aldehyde dehydrogenase (NAD(P)+): aldh3b4 (115164857), 115171597, 115204627.
  Ethylene oxide <=> Ethylene glycol. Ethylene oxide + H2O <=> Ethylene glycol (R05842, EC 3.3.2.10). Catalysed by soluble epoxide hydrolase / lipid-phosphate phosphatase: 115161918, ephx2 (115172954).
  Glycolate <=> Glyoxylate. Glycolate + NADP+ <=> Glyoxylate + NADPH + H+ (R00465, EC 1.1.1.79). Catalysed by glyoxylate/hydroxypyruvate reductase: 115173400, 115189466, 115189468, 115205327.
  Glycolate <=> Glyoxylate. Glycolate + Oxygen <=> Glyoxylate + Hydrogen peroxide (R00475, EC 1.1.3.15). Catalysed by (S)-2-hydroxy-acid oxidase: 115155767, 115161100, hao1 (115162207).
  Succinate <=> Succinyl-CoA. ITP + Succinate + CoA <=> IDP + Orthophosphate + Succinyl-CoA (R00727, EC 6.2.1.4). Catalysed by succinyl-CoA synthetase alpha subunit: 115192027, 115202081; succinyl-CoA synthetase beta subunit: 115150777, 115155684, sucla2 (115161031), suclg2 (115207650).
  Fumarate + Acetoacetate <=> 4-Fumarylacetoacetate. Acetoacetate + Fumarate <=> 4-Fumarylacetoacetate + H2O (R01364, EC 3.7.1.2). Catalysed by fumarylacetoacetase: 115166870, 115203429.
  Pyruvate <=> Phosphoenolpyruvate. ATP + Pyruvate <=> ADP + Phosphoenolpyruvate (R00200, EC 2.7.1.40). Catalysed by pyruvate kinase: 115167314, 115177467, 115189394, 115197692, 115203030.
  Pyruvate <=> Acetyl-CoA. Pyruvate + CoA + NAD+ <=> Acetyl-CoA + CO2 + NADH + H+ (R00209, EC 1.2.1.104). Catalysed by pyruvate dehydrogenase E1 component subunit alpha: 115151704, 115154783, 115182453, 115204388; pyruvate dehydrogenase E1 component subunit beta: pdhb (115149949), 115207227; dihydrolipoyl dehydrogenase: 115192726, 115197019; pyruvate dehydrogenase E2 component (dihydrolipoyllysine-residue acetyltransferase): 115153791, 115204710.
  Succinate semialdehyde <=> Succinate. Succinate semialdehyde + NAD+ + H2O <=> Succinate + NADH + H+ (R00713, EC 1.2.1.24). Catalysed by succinate-semialdehyde dehydrogenase: aldh5a1 (115179688).
  Oxaloacetate <=> Phosphoenolpyruvate. GTP + Oxaloacetate <=> GDP + Phosphoenolpyruvate + CO2 (R00431, EC 4.1.1.32). Catalysed by phosphoenolpyruvate carboxykinase (GTP): 115149607, 115195610, pck1 (115208392).
  Oxaloacetate <=> Phosphoenolpyruvate. ITP + Oxaloacetate <=> IDP + Phosphoenolpyruvate + CO2 (R00726, EC 4.1.1.32). Catalysed by phosphoenolpyruvate carboxykinase (GTP): 115149607, 115195610, pck1.
  2-Oxoglutarate <=> Succinyl-CoA. 2-Oxoglutarate + CoA + NAD+ <=> Succinyl-CoA + CO2 + NADH + H+ (R08549, EC 1.2.1.105). Catalysed by 2-oxoglutarate dehydrogenase E1 component: ogdhb (115159893), ogdha (115167664), 115199694, 115203792; dihydrolipoyl dehydrogenase: 115192726, 115197019; 2-oxoglutarate dehydrogenase E2 component (dihydrolipoamide succinyltransferase): 115162337.
  L-Glutamate <=> 4-Aminobutanoate. L-Glutamate <=> 4-Aminobutanoate + CO2 (R00261, EC 4.1.1.15). Catalysed by glutamate decarboxylase: 115156028, 115157033, gad3 (115157035), 115157383, gad1a (115160749), 115169436, gad2 (115195687).
  4-Aminobutanoate <=> Succinate semialdehyde. 4-Aminobutanoate + 2-Oxoglutarate <=> Succinate semialdehyde + L-Glutamate (R01648, EC 2.6.1.19). Catalysed by 4-aminobutyrate aminotransferase / (S)-3-amino-2-methylpropionate transaminase: 115147392, 115171987, 115208398.
  L-Glutamate <=> L-Glutamyl-tRNA(Glu). tRNA(Glu) + L-Glutamate + ATP <=> L-Glutamyl-tRNA(Glu) + Diphosphate + AMP (R05578, EC 6.1.1.17). Catalysed by bifunctional glutamyl/prolyl-tRNA synthetase: eprs1 (115162607), 115202798.
  Porphobilinogen <=> Hydroxymethylbilane. 4 Porphobilinogen + H2O <=> Hydroxymethylbilane + 4 Ammonia (R00084, EC 2.5.1.61). Catalysed by hydroxymethylbilane synthase: hmbsa (115154961), 115162949, hmbsb (115205906).
  Hydroxymethylbilane <=> Uroporphyrinogen III. Hydroxymethylbilane <=> Uroporphyrinogen III + H2O (R03165, EC 4.2.1.75). Catalysed by uroporphyrinogen-III synthase: 115184969.
  Isocitrate <=> 2-Oxoglutarate. Isocitrate + NAD+ <=> 2-Oxoglutarate + CO2 + NADH + H+ (R00709, EC 1.1.1.41). Catalysed by isocitrate dehydrogenase (NAD+): 115151177, 115165475, idh3b (115208270).
  3-Phospho-D-glycerate <=> 3-Phosphonooxypyruvate. 3-Phospho-D-glycerate + NAD+ <=> 3-Phosphonooxypyruvate + NADH + H+ (R01513, EC 1.1.1.95). Catalysed by D-3-phosphoglycerate dehydrogenase / 2-oxoglutarate reductase: 115156035, 115160744.
  D-Ribose 5-phosphate <=> 5-Phospho-alpha-D-ribose 1-diphosphate. ATP + D-Ribose 5-phosphate <=> AMP + 5-Phospho-alpha-D-ribose 1-diphosphate (R01049, EC 2.7.6.1). Catalysed by ribose-phosphate pyrophosphokinase: 115148987, 115179858.
  L-Pipecolate <=> (S)-2,3,4,5-Tetrahydropyridine-2-carboxylate. L-Pipecolate + Oxygen <=> (S)-2,3,4,5-Tetrahydropyridine-2-carboxylate + Hydrogen peroxide (R02204, EC 1.5.3.7). Catalysed by sarcosine oxidase / L-pipecolate oxidase: pipox (115206471).
  L-2-Aminoadipate 6-semialdehyde <=> L-2-Aminoadipate. L-2-Aminoadipate 6-semialdehyde + NAD+ + H2O <=> L-2-Aminoadipate + NADH + H+ (R03102, EC 1.2.1.31). Catalysed by aldehyde dehydrogenase family 7 member A1: aldh7a1.
  L-2-Aminoadipate 6-semialdehyde <=> L-2-Aminoadipate. L-2-Aminoadipate 6-semialdehyde + NADP+ + H2O <=> L-2-Aminoadipate + NADPH + H+ (R03103, EC 1.2.1.31). Catalysed by aldehyde dehydrogenase family 7 member A1: aldh7a1.
  L-Serine <=> 5,10-Methylenetetrahydromethanopterin. L-Serine + 5,6,7,8-Tetrahydromethanopterin <=> 5,10-Methylenetetrahydromethanopterin + Glycine + H2O (R09099, EC 2.1.2.1). Catalysed by glycine hydroxymethyltransferase: 115188902, 115188904, shmt2.
  2-Phospho-D-glycerate <=> 3-Phospho-D-glycerate (R01518, EC 5.4.2.11). Catalysed by 2,3-bisphosphoglycerate-dependent phosphoglycerate mutase: 115153403, 115159629, 115201569, 115204026; bisphosphoglycerate/phosphoglycerate mutase: bpgm (115152372), 115197620.
  Homogentisate <=> 4-Maleylacetoacetate. Homogentisate + Oxygen <=> 4-Maleylacetoacetate (R02519, EC 1.13.11.5). Catalysed by homogentisate 1,2-dioxygenase: hgd (115195384).
  4-Maleylacetoacetate <=> 4-Fumarylacetoacetate (R03181, EC 5.2.1.2). Catalysed by maleylacetoacetate isomerase: gstz1 (115172596).
  3-Fumarylpyruvate <=> Fumarate + Pyruvate. 3-Fumarylpyruvate + H2O <=> Fumarate + Pyruvate (R01085, EC 3.7.1.5). Catalysed by acylpyruvate hydrolase: 115171681, 115205581.
  Gentisate aldehyde <=> 2,5-Dihydroxybenzoate. 2,5-Dihydroxybenzoate + Hydrogen peroxide <=> Gentisate aldehyde + Oxygen + H2O (R02657, EC 1.2.3.1). Catalysed by aldehyde oxidase: aox6 (115179813), aox5 (115195969).
  S-(Hydroxymethyl)glutathione <=> S-Formylglutathione. S-(Hydroxymethyl)glutathione + NAD+ <=> S-Formylglutathione + NADH + H+ (R06983, EC 1.1.1.284). Catalysed by S-(hydroxymethyl)glutathione dehydrogenase / alcohol dehydrogenase: 115170864, 115172476, 115204878.
  S-Formylglutathione <=> Formate. S-Formylglutathione + H2O <=> Formate + Glutathione (R00527, EC 3.1.2.12). Catalysed by S-formylglutathione hydrolase: esd (115155688), esd (115160520).
  D-Gluconic acid <=> 6-Phospho-D-gluconate. ATP + D-Gluconic acid <=> ADP + 6-Phospho-D-gluconate (R01737, EC 2.7.1.12). Catalysed by gluconokinase: 115164949.
  Xanthine <=> Urate. Xanthine + NAD+ + H2O <=> Urate + NADH + H+ (R02103, EC 1.17.1.4). Catalysed by xanthine dehydrogenase/oxidase: xdh (115172967).
  Urate <=> 5-Hydroxyisourate. Urate + Oxygen + H2O <=> 5-Hydroxyisourate + Hydrogen peroxide (R02106, EC 1.7.3.3). Catalysed by urate oxidase: uox (115157933).
  5-Hydroxyisourate <=> 5-Hydroxy-2-oxo-4-ureido-2,5-dihydro-1H-imidazole-5-carboxylate. 5-Hydroxyisourate + H2O <=> 5-Hydroxy-2-oxo-4-ureido-2,5-dihydro-1H-imidazole-5-carboxylate (R06601, EC 3.5.2.17). Catalysed by 5-hydroxyisourate hydrolase: 115192703, 115203153.
  (S)-Allantoin <=> Allantoate. (S)-Allantoin + H2O <=> Allantoate (R02425, EC 3.5.2.5). Catalysed by allantoinase: zgc:103559 (115158876).
  Allantoate <=> (S)-Ureidoglycolate + Urea. Allantoate + H2O <=> (S)-Ureidoglycolate + Urea (R02422, EC 3.5.3.4). Catalysed by allantoicase: allc (115174552).
  Ammonia <=> L-Glutamine. ATP + L-Glutamate + Ammonia <=> ADP + Orthophosphate + L-Glutamine (R00253, EC 6.3.1.2). Catalysed by glutamine synthetase: 115157095, 115158590, 115159515, 115169678, 115192323.
  1,3,7-Trimethyluric acid <=> 3,6,8-Trimethylallantoin. 1,3,7-Trimethyluric acid + Oxygen + 2 H2O <=> 3,6,8-Trimethylallantoin + CO2 + Hydrogen peroxide (R07981, EC 1.7.3.3). Catalysed by urate oxidase: uox.
  3'-Phosphoadenylyl sulfate <=> Adenylyl sulfate. 3'-Phosphoadenylyl sulfate + H2O <=> Adenylyl sulfate + Orthophosphate (R00508, EC 3.1.3.7). Catalysed by 3'(2'), 5'-bisphosphate nucleotidase: 115174569; Golgi-resident PAP phosphatase: bpnt2 (115156826).
  Sulfite <=> Sulfate. Sulfite + Oxygen + H2O <=> Sulfate + Hydrogen peroxide (R00533, EC 1.8.3.1). Catalysed by sulfite oxidase: suox (115150467).
  S-Sulfanylglutathione <=> Sulfite. S-Sulfanylglutathione + Oxygen + H2O <=> Glutathione + Sulfite (R08678, EC 1.13.11.18). Catalysed by sulfur dioxygenase: 115177078, 115177328.
  Thiosulfate <=> Sulfite. Thiosulfate + Cyanide ion <=> Sulfite + Thiocyanate (R01931, EC 2.8.1.1). Catalysed by thiosulfate/3-mercaptopyruvate sulfurtransferase: 115147449, 115170927, 115170928.
  Carbamoyl phosphate <=> Ammonia + CO2. 2 ATP + Ammonia + CO2 + H2O <=> 2 ADP + Orthophosphate + Carbamoyl phosphate (R00149, EC 6.3.4.16). Catalysed by carbamoyl-phosphate synthase (ammonia): cps1 (115160979).
  Ethanol <=> Acetaldehyde. Ethanol + NADP+ <=> Acetaldehyde + NADPH + H+ (R00746, EC 1.1.1.2). Catalysed by alcohol dehydrogenase (NADP+): 115158688, akr1a1b (115192262), akr1a1a (115200243).
  Ethanol <=> Acetaldehyde. Ethanol + NAD+ <=> Acetaldehyde + NADH + H+ (R00754, EC 1.1.1.1). Catalysed by S-(hydroxymethyl)glutathione dehydrogenase / alcohol dehydrogenase: 115170864, 115172476, 115204878.
  D-Fructose <=> D-Fructose 1-phosphate. ATP + D-Fructose <=> ADP + D-Fructose 1-phosphate (R00866, EC 2.7.1.3). Catalysed by ketohexokinase: khk (115172940).
  D-Fructose 1-phosphate <=> Glycerone phosphate. D-Fructose 1-phosphate <=> Glycerone phosphate + D-Glyceraldehyde (R02568, EC 4.1.2.13). Catalysed by fructose-bisphosphate aldolase, class I: 115162563, 115163423, 115170778, 115174038, 115192128, 115200972, aldocb, 115205377, 115206341.
  alpha-D-Glucose <=> beta-D-Glucose (R01602, EC 5.1.3.3). Catalysed by aldose 1-epimerase: galm (115153328).
  beta-D-Glucose <=> beta-D-Glucose 6-phosphate. ATP + beta-D-Glucose <=> ADP + beta-D-Glucose 6-phosphate (R01600, EC 2.7.1.1, 2.7.1.2). Catalysed by hexokinase: 115148818, hk1 (115153462), hkdc1 (115153463), hk2 (115164297), 115177799, 115200353, 115201636, 115208714; glucokinase: 115164221, 115200421.
  beta-D-Glucose <=> beta-D-Glucose 6-phosphate. beta-D-Glucose + ADP <=> beta-D-Glucose 6-phosphate + AMP (R09086, EC 2.7.1.147). Catalysed by ADP-dependent glucokinase: adpgk (115197144).
  alpha-D-Glucose <=> alpha-D-Glucose 6-phosphate. ATP + alpha-D-Glucose <=> ADP + alpha-D-Glucose 6-phosphate (R01786, EC 2.7.1.1, 2.7.1.2). Catalysed by hexokinase: 115148818, hk1, hkdc1, hk2, 115177799, 115200353, 115201636, 115208714; glucokinase: 115164221, 115200421.
  alpha-D-Glucose <=> alpha-D-Glucose 6-phosphate. alpha-D-Glucose + ADP <=> alpha-D-Glucose 6-phosphate + AMP (R09085, EC 2.7.1.147). Catalysed by ADP-dependent glucokinase: adpgk.
  D-Glucose 1-phosphate <=> alpha-D-Glucose 6-phosphate (R00959, EC 5.4.2.2). Catalysed by phosphoglucomutase: 115156623; phosphoglucomutase / phosphopentomutase: 115184535.
  Butanoyl-CoA <=> Crotonoyl-CoA. Butanoyl-CoA + FAD <=> FADH2 + Crotonoyl-CoA (R01175, EC 1.3.8.1). Catalysed by butyryl-CoA dehydrogenase: 115159775, 115203884.
  Benzoyl phosphate <=> Benzoate. Benzoyl phosphate + H2O <=> Benzoate + Orthophosphate (R01421, EC 3.6.1.7). Catalysed by acylphosphatase: 115153315, acyp1 (115162326), 115183767, 115208460.
  D-Glucuronate <=> D-Glucuronate 1-phosphate. ATP + D-Glucuronate <=> ADP + D-Glucuronate 1-phosphate (R01476, EC 2.7.1.43). Catalysed by glucuronokinase: gkup (115206180).
  Pyridoxal <=> 4-Pyridoxate. Pyridoxal + Oxygen + H2O <=> 4-Pyridoxate + Hydrogen peroxide (R01709, EC 1.2.3.1). Catalysed by aldehyde oxidase: aox6, aox5.
  Pyridoxamine <=> Pyridoxal. Pyridoxamine + H2O + Oxygen <=> Pyridoxal + Ammonia + Hydrogen peroxide (R01710, EC 1.4.3.5). Catalysed by pyridoxamine 5'-phosphate oxidase: pnpo (115158542), 115201043.
  Pyridoxine <=> Pyridoxal. Pyridoxine + Oxygen <=> Pyridoxal + Hydrogen peroxide (R01711, EC 1.4.3.5). Catalysed by pyridoxamine 5'-phosphate oxidase: pnpo, 115201043.
  (S)-Lactate <=> Pyruvate. (S)-Lactate + NAD+ <=> Pyruvate + NADH + H+ (R00703, EC 1.1.1.27). Catalysed by L-lactate dehydrogenase: ldhbb (115152382), 115152410, 115180614, ldha (115197177), 115197636, 115198662.
  6-Hydroxyhexanoic acid <=> Adipate semialdehyde. 6-Hydroxyhexanoic acid + NADP+ <=> Adipate semialdehyde + NADPH + H+ (R05231, EC 1.1.1.2). Catalysed by alcohol dehydrogenase (NADP+): 115158688, akr1a1b, akr1a1a.
  3-Hydroxy-3-(4-methylpent-3-en-1-yl)glutaryl-CoA <=> 7-Methyl-3-oxo-6-octenoyl-CoA. 3-Hydroxy-3-(4-methylpent-3-en-1-yl)glutaryl-CoA <=> 7-Methyl-3-oxo-6-octenoyl-CoA + Acetate (R08090, EC 4.1.3.4). Catalysed by hydroxymethylglutaryl-CoA lyase: 115153431, 115162442, 115172729, hmgcll1 (115201598).
  3-Hydroxy-5-methylhex-4-enoyl-CoA <=> 5-Methyl-3-oxo-4-hexenoyl-CoA. 3-Hydroxy-5-methylhex-4-enoyl-CoA + NAD+ <=> 5-Methyl-3-oxo-4-hexenoyl-CoA + NADH + H+ (R08094, EC 1.1.1.35). Catalysed by 3-hydroxyacyl-CoA dehydrogenase: 115191729, 115202298.
  O-Phospho-L-serine <=> 3-Phosphonooxypyruvate. O-Phospho-L-serine + 2-Oxoglutarate <=> 3-Phosphonooxypyruvate + L-Glutamate (R04173, EC 2.6.1.52). Catalysed by phosphoserine aminotransferase: psat1 (115200666).
  Protoanemonin <=> cis-Acetylacrylate. Protoanemonin + H2O <=> cis-Acetylacrylate (R05510, EC 3.1.1.45). Catalysed by carboxymethylenebutenolidase: cmbl (115195392).
  cis-4-Carboxymethylenebut-2-en-4-olide <=> 2-Maleylacetate. cis-4-Carboxymethylenebut-2-en-4-olide + H2O <=> 2-Maleylacetate (R03893, EC 3.1.1.45). Catalysed by carboxymethylenebutenolidase: cmbl.
  Chloroacetaldehyde <=> Chloroacetic acid. Chloroacetaldehyde + NAD+ + H2O <=> Chloroacetic acid + NADH + H+ (R05286, EC 1.2.1.3). Catalysed by aldehyde dehydrogenase (NAD+): 115154983, 115163802, 115163804, aldh16a1, 115176642, 115182238, 115205493, 115205494, 115205496, 115205497, 115206671.
  trans-3-Chloro-2-propene-1-ol <=> trans-3-Chloroallyl aldehyde. trans-3-Chloro-2-propene-1-ol + NAD+ <=> trans-3-Chloroallyl aldehyde + NADH + H+ (R05233, EC 1.1.1.1). Catalysed by S-(hydroxymethyl)glutathione dehydrogenase / alcohol dehydrogenase: 115170864, 115172476, 115204878.
  trans-3-Chloroallyl aldehyde <=> trans-3-Chloroacrylic acid. trans-3-Chloroallyl aldehyde + H2O <=> trans-3-Chloroacrylic acid + 2 H+ (R05237, EC 1.2.1.3). Catalysed by aldehyde dehydrogenase (NAD+): 115154983, 115163802, 115163804, aldh16a1, 115176642, 115182238, 115205493, 115205494, 115205496, 115205497, 115206671.
  cis-3-Chloro-2-propene-1-ol <=> cis-3-Chloroallyl aldehyde. cis-3-Chloro-2-propene-1-ol + NAD+ <=> cis-3-Chloroallyl aldehyde + NADH + H+ (R05234, EC 1.1.1.1). Catalysed by S-(hydroxymethyl)glutathione dehydrogenase / alcohol dehydrogenase: 115170864, 115172476, 115204878.
  cis-3-Chloroallyl aldehyde <=> cis-3-Chloroacrylic acid. cis-3-Chloroallyl aldehyde + H2O <=> cis-3-Chloroacrylic acid + 2 H+ (R05238, EC 1.2.1.3). Catalysed by aldehyde dehydrogenase (NAD+): 115154983, 115163802, 115163804, aldh16a1, 115176642, 115182238, 115205493, 115205494, 115205496, 115205497, 115206671.
  Phenylacetaldehyde <=> Phenylacetic acid. Phenylacetaldehyde + NAD+ + H2O <=> Phenylacetic acid + NADH + H+ (R02536, EC 1.2.1.5). Catalysed by aldehyde dehydrogenase (NAD(P)+): aldh3b4, 115171597, 115204627.
  Phenylacetaldehyde <=> Phenylacetic acid. Phenylacetaldehyde + NADP+ + H2O <=> Phenylacetic acid + NADPH + H+ (R02537, EC 1.2.1.5). Catalysed by aldehyde dehydrogenase (NAD(P)+): aldh3b4, 115171597, 115204627.
  cis-2-Chloro-4-carboxymethylenebut-2-en-1,4-olide <=> 2-Chloromaleylacetate. cis-2-Chloro-4-carboxymethylenebut-2-en-1,4-olide + H2O <=> 2-Chloromaleylacetate (R05511, EC 3.1.1.45). Catalysed by carboxymethylenebutenolidase: cmbl.
  trans-4-Carboxymethylenebut-2-en-4-olide <=> 2-Maleylacetate. trans-4-Carboxymethylenebut-2-en-4-olide + H2O <=> 2-Maleylacetate (R06838, EC 3.1.1.45). Catalysed by carboxymethylenebutenolidase: cmbl.
  2,5-Dichloro-carboxymethylenebut-2-en-4-olide <=> 2,5-Dichloro-4-oxohex-2-enedioate. 2,5-Dichloro-carboxymethylenebut-2-en-4-olide + H2O <=> 2,5-Dichloro-4-oxohex-2-enedioate (R06835, EC 3.1.1.45). Catalysed by carboxymethylenebutenolidase: cmbl.
  1-Hydroxymethylnaphthalene <=> 1-Naphthaldehyde. 1-Hydroxymethylnaphthalene + NAD+ <=> 1-Naphthaldehyde + NADH + H+ (R06917, EC 1.1.1.1). Catalysed by S-(hydroxymethyl)glutathione dehydrogenase / alcohol dehydrogenase: 115170864, 115172476, 115204878.
  (2-Naphthyl)methanol <=> 2-Naphthaldehyde. (2-Naphthyl)methanol + NAD+ <=> 2-Naphthaldehyde + NADH + H+ (R06927, EC 1.1.1.1). Catalysed by S-(hydroxymethyl)glutathione dehydrogenase / alcohol dehydrogenase: 115170864, 115172476, 115204878.
  Citronellyl-CoA <=> Geranoyl-CoA. Citronellyl-CoA + Acceptor <=> Geranoyl-CoA + Reduced acceptor (R08089, EC 1.3.99.-). Catalysed by citronellyl-CoA dehydrogenase: zgc:85777 (115174017).
  5-Fluoromuconolactone <=> 2-Maleylacetate. 5-Fluoromuconolactone + H2O <=> 2-Maleylacetate + Hydrofluoric acid (R08120, EC 3.1.1.45). Catalysed by carboxymethylenebutenolidase: cmbl.
  4-Fluoromuconolactone <=> 2-Maleylacetate. 4-Fluoromuconolactone + H2O <=> 2-Maleylacetate + Hydrofluoric acid (R08121, EC 3.1.1.45). Catalysed by carboxymethylenebutenolidase: cmbl.
  L-Fuconate <=> 2-Dehydro-3-deoxy-L-fuconate. L-Fuconate <=> 2-Dehydro-3-deoxy-L-fuconate + H2O (R03688, EC 4.2.1.68). Catalysed by L-fuconate dehydratase: enosf1 (115154532).
  2,3,5-Trichlorodienelactone <=> 2,3,5-Trichloromaleylacetate. 2,3,5-Trichlorodienelactone + H2O <=> 2,3,5-Trichloromaleylacetate (R09136, EC 3.1.1.45). Catalysed by carboxymethylenebutenolidase: cmbl.
  3-Chloro-2-methyldienelactone <=> 3-Chloro-2-methylmaleylacetate. 3-Chloro-2-methyldienelactone + H2O <=> 3-Chloro-2-methylmaleylacetate (R09220, EC 3.1.1.45). Catalysed by carboxymethylenebutenolidase: cmbl.
  2-Chloro-5-methyl-cis-dienelactone <=> 2-Chloro-5-methylmaleylacetate. 2-Chloro-5-methyl-cis-dienelactone + H2O <=> 2-Chloro-5-methylmaleylacetate (R09222, EC 3.1.1.45). Catalysed by carboxymethylenebutenolidase: cmbl.

[Other genes on the map]
  amacr (115159327): alpha-methylacyl-CoA racemase [K01796; EC 5.1.99.4]
  fuom (115194056): L-fucose mutarotase [K02431; EC 5.1.3.29]
  pdhx (115152127): dihydrolipoamide dehydrogenase-binding protein of pyruvate dehydrogenase complex [K13997]

[Modules complete in this genome]
  Pentose phosphate pathway, oxidative phase, glucose-6P => ribulose-5P (M00006)
  Pentose phosphate pathway, non-oxidative phase, fructose-6P => ribose-5P (M00007)
